Path2Models BMID000000140685: Glycerophospholipid metabolism
Organism: Filifactor alocis (strain ATCC 35896 / D40 B5)
13 reactions and 18 genes.
The model assigns no subsystems; reactions are grouped by the KEGG pathway of their KEGG reaction, so a group may be only a fragment of its pathway. Arrows are two-way because the pipeline did not curate directions.

1. CDP-diacylglycerol:L-serine 3-phosphatidyltransferase, EC 2.7.8.8
   H(+) + CMP + 3-sn-phosphatidyl-L-serine <-> a CDP-diacylglycerol + L-serine  (intracellular)
   Genes: HMPREF0389_RS03160 [HMPREF0389_00003] or MetaCyc_GHHW_627_MONOMER

2. CTP:phosphatidate cytidyltransferase, EC 2.7.7.41
   H(+) + diphosphate(3-) + a CDP-diacylglycerol <-> H(+) + a 1,2-diacylglycerol-3-phosphate + CTP(3-)  (intracellular)
   Genes: HMPREF0389_RS02625 [HMPREF0389_00111] or MetaCyc_GHHW_520_MONOMER

3. acyl-CoA:1-acyl-sn-glycerol-3-phosphate 2-O-acyltransferase, EC 2.3.1.51
   a 1,2-diacylglycerol-3-phosphate + CoA <-> 1-acyl-sn-glycerol 3-phosphate + acyl-CoA  (intracellular)
   Genes: HMPREF0389_RS06085 [HMPREF0389_00754] or MetaCyc_GHHW_1203_MONOMER

4. acyl-CoA:sn-glycerol-3-phosphate 1-O-acyltransferase, EC 2.3.1.15
   CoA + 1-acyl-sn-glycerol 3-phosphate <-> acyl-CoA + sn-glycerol 3-phosphate(2-)  (intracellular)
   Genes: plsX [HMPREF0389_00709] or plsY [HMPREF0389_01729] or MetaCyc_GHHW_1181_MONOMER

5. sn-Glycerol-3-phosphate:NAD+ 2-oxidoreductase, EC 1.1.1.261, 1.1.1.8, 1.1.1.94
   H(+) + NADH(2-) + glycerone phosphate <-> sn-glycerol 3-phosphate(2-) + NAD(+)  (intracellular)
   Genes: HMPREF0389_RS05970 [HMPREF0389_00730]

6. sn-Glycerol-3-phosphate:NADP+ 2-oxidoreductase, EC 1.1.1.261, 1.1.1.94
   H(+) + NADPH + glycerone phosphate <-> NADP(+) + sn-glycerol 3-phosphate(2-)  (intracellular)
   Genes: HMPREF0389_RS05970 [HMPREF0389_00730] or MetaCyc_GHHW_233_MONOMER or MetaCyc_GHHW_1180_MONOMER

7. CDP-diacylglycerol:sn-glycerol-3-phosphate 3-phosphatidyltransferase, EC 2.7.8.5
   H(+) + CMP + 3-(3-sn-phosphatidyl)-sn-glycerol 1-phosphate <-> a CDP-diacylglycerol + sn-glycerol 3-phosphate(2-)  (intracellular)
   Genes: pgsA [HMPREF0389_00052] or MetaCyc_GHHW_579_MONOMER

8. CDP-diacylglycerol:phosphatidylglycerol 3-phosphatidyltransferase, EC 2.7.8.-, 2.7.8.5
   H(+) + CMP + a cardiolipin <-> a CDP-diacylglycerol + sn-glycerol 3-phosphate(2-)  (intracellular)
   Genes: cls [HMPREF0389_01530] or MetaCyc_GHHW_786_MONOMER

9. R07390, EC 2.7.8.-
   alditol + a cardiolipin <-> 2 sn-glycerol 3-phosphate(2-)  (intracellular)
   Genes: cls [HMPREF0389_01530] or MetaCyc_GHHW_786_MONOMER

10. Phosphatidylglycerophosphate phosphohydrolase, EC 3.1.3.27
   H2O + 3-(3-sn-phosphatidyl)-sn-glycerol 1-phosphate <-> sn-glycerol 3-phosphate(2-) + phosphate  (intracellular)

11. CTP:sn-glycerol-3-phosphate cytidylyltransferase, EC 2.7.7.39
   H(+) + diphosphate(3-) + CDP-glycerol(2-) <-> H(+) + CTP(3-) + sn-glycerol 3-phosphate(2-)  (intracellular)

12. L-1-phosphatidylethanolamine:L-serine phosphatidyltransferase, EC 2.7.8.29
   ethanolamine + 3-sn-phosphatidyl-L-serine <-> sn-glycero-3-phosphoethanolamine zwitterion + L-serine  (intracellular)
   Genes: HMPREF0389_RS03155 [HMPREF0389_00004]

13. Phsophatidyl-L-serine carboxy-lyase, EC 4.1.1.65
   H(+) + 3-sn-phosphatidyl-L-serine <-> CO(2) + sn-glycero-3-phosphoethanolamine zwitterion  (intracellular)
   Genes: HMPREF0389_RS03155 [HMPREF0389_00004] or MetaCyc_GHHW_626_MONOMER